Pathway: Quorum sensing - Bdellovibrio sp. NC01
KEGG pathway bdc02024
Organism: Bdellovibrio sp. NC01 (Prokaryotes > Bacteria > Bdellovibrionota > Bdellovibrio)
Derived from the reference map by orthology, which does not show that the pathway is active here.
Class: Cellular Processes > Cellular community - prokaryotes

## Genes
  DOE51_14015: hypothetical protein [K07715]
  DOE51_08390: DNA-binding response regulator [K07667]
  DOE51_08925: amino acid ABC transporter substrate-binding protein [K01999]
  DOE51_16665: ethanolamine utilization protein EutJ [K01999]
  DOE51_08930: branched-chain amino acid ABC transporter permease [K01997]
  DOE51_16670: branched-chain amino acid ABC transporter permease [K01997]
  DOE51_08935: ABC transporter [K01995]
  DOE51_16675: branched-chain amino acid ABC transporter permease [K01998]
  livG (DOE51_16680): high-affinity branched-chain amino acid ABC transporter ATP-binding protein LivG [K01995]
  DOE51_08940: ABC transporter ATP-binding protein [K01996]
  DOE51_16685: ABC transporter ATP-binding protein [K01996]
  DOE51_13585: hypothetical protein [K20276]
  DOE51_08565: long-chain-fatty-acid--CoA ligase [K01897; EC 6.2.1.3]
  DOE51_15745: long-chain fatty acid--CoA ligase [K01897; EC 6.2.1.3]
  DOE51_09900: porin [K10914]
  DOE51_13405: cyclic nucleotide-binding domain-containing protein [K10914]
  DOE51_17705: transcriptional regulator [K10914]
  ribD (DOE51_17305): bifunctional diaminohydroxyphosphoribosylaminopyrimidine deaminase/5-amino-6-(5-phosphoribosylamino)uracil reductase RibD [K11752; EC 3.5.4.26, 1.1.1.193]
  DOE51_04315: transporter [K18139]
  DOE51_06565: TolC family protein [K18139]
  DOE51_09385: peptide ABC transporter substrate-binding protein [K15580]
  DOE51_13390: ABC transporter permease [K15581]
  DOE51_13385: ABC transporter permease [K15582]
  DOE51_10970: peptide ABC transporter substrate-binding protein [K02035]
  DOE51_14065: peptide ABC transporter substrate-binding protein [K02035]
  DOE51_10975: ABC transporter permease [K02033]
  DOE51_10980: ABC transporter permease [K02034]
  DOE51_01975: ABC transporter ATP-binding protein [K02031]
  DOE51_10960: ABC transporter ATP-binding protein [K02031]
  DOE51_01970: peptide ABC transporter substrate-binding protein [K02032]
  DOE51_10965: peptide ABC transporter ATP-binding protein [K02032]
  DOE51_19185: membrane protein insertase [K03217]
  secE (DOE51_15135): preprotein translocase subunit SecE [K03073]
  secG (DOE51_04905): preprotein translocase subunit SecG [K03075]
  DOE51_14975: preprotein translocase subunit SecY [K03076]
  yajC (DOE51_11150): preprotein translocase subunit YajC [K03210]
  DOE51_01220: preprotein translocase subunit SecA [K03070; EC 7.4.2.8]
  DOE51_05460: signal recognition particle-docking protein FtsY [K03110]
  DOE51_10020: signal recognition particle protein [K03106; EC 3.6.5.4]
